De Novo Triacylglycerol Biosynthesis TG(20:0/22:6(4Z,7Z,10Z,13Z,16Z,19Z)/20:3(5Z,8Z,11Z)) (SMP0019463, PW020338)

Organism: Homo sapiens
Category: Metabolite Pathway / Metabolic

Summary
A triglyceride (TG, triacylglycerol, TAG, or triacylglyceride) is an ester derived from glycerol and three fatty acids. Triglycerides are the main constituents of body fat in humans and other animals, as well as vegetable fat. They are also present in the blood to enable the bidirectional transference of adipose fat and blood glucose from the liver, and are a major component of human skin oils. (Wikipedia) De novo biosynthesis of triglycerides is also known as the phosphatidic acid pathway, and it is mainly associated with the liver and adipose tissue. All membrane-localized enzymes are coloured dark green in the image. First, dihydroxyacetone phosphate (or glycerone phosphate) from glycolysis is used by the cytosolic enzyme glycerol-3-phosphate dehydrogenase [NAD(+)] to synthesize sn-glycerol 3-phosphate. Second, the mitochondrial outer membrane enzyme glycerol-3-phosphate acyltransferase esterifies an acyl-group to the sn-1 position of sn-glycerol 3-phosphate to form 1-acyl-sn-glycerol 3-phosphate (lysophosphatidic acid or LPA). The next three steps are localized to the endoplasmic reticulum membrane. The enzyme 1-acyl-sn-glycerol-3-phosphate acyltransferase converts LPA into phosphatidic acid (1,2-diacyl-sn-glycerol 3-phosphate) by esterifying an acyl-group to the sn-2 position of the glycerol backbone. Next, magnesium-dependent phosphatidate phosphatase catalyzes the conversion of phosphatidic acid into diacylglycerol. Last, the enzyme diacylglycerol O-acyltransferase synthesizes triacylglycerol from diacylglycerol and a fatty acyl-CoA.

Proteins
Glycerol-3-phosphate acyltransferase 1, mitochondrial (GPAM, Q9HCL2); Glycerol-3-phosphate dehydrogenase [NAD(+)], cytoplasmic (GPD1, P21695); 1-acyl-sn-glycerol-3-phosphate acyltransferase alpha (AGPAT1, Q99943); Diacylglycerol O-acyltransferase 1 (DGAT1, O75907); Phosphatidate phosphatase LPIN1 (LPIN1, Q14693)

Metabolites
Coenzyme A; DG(20:0/22:6(4Z,7Z,10Z,13Z,16Z,19Z)/0:0); Dihydroxyacetone phosphate; Docosahexaenoyl-CoA; Eicosanoyl-CoA; Glycerol 3-phosphate; Hydrogen Ion; LPA(20:0/0:0); Meadoyl-CoA; NAD; NADH; PA(20:0/22:6(4Z,7Z,10Z,13Z,16Z,19Z)); Phosphate; TG(20:0/22:6(4Z,7Z,10Z,13Z,16Z,19Z)/20:3(5Z,8Z,11Z)); Water

Reactions
1. NADH + Dihydroxyacetone phosphate + Hydrogen Ion => NAD + Glycerol 3-phosphate; catalyst: Glycerol-3-phosphate dehydrogenase [NAD(+)], cytoplasmic (GPD1)
2. Eicosanoyl-CoA + Glycerol 3-phosphate => Coenzyme A + LPA(20:0/0:0); catalyst: Glycerol-3-phosphate acyltransferase 1, mitochondrial (GPAM)
3. Docosahexaenoyl-CoA + LPA(20:0/0:0) => Coenzyme A + PA(20:0/22:6(4Z,7Z,10Z,13Z,16Z,19Z)); catalyst: 1-acyl-sn-glycerol-3-phosphate acyltransferase alpha (AGPAT1)
4. Water + PA(20:0/22:6(4Z,7Z,10Z,13Z,16Z,19Z)) => DG(20:0/22:6(4Z,7Z,10Z,13Z,16Z,19Z)/0:0) + Phosphate; catalyst: Phosphatidate phosphatase LPIN1 (LPIN1)
5. DG(20:0/22:6(4Z,7Z,10Z,13Z,16Z,19Z)/0:0) + Meadoyl-CoA => Coenzyme A + TG(20:0/22:6(4Z,7Z,10Z,13Z,16Z,19Z)/20:3(5Z,8Z,11Z)); catalyst: Diacylglycerol O-acyltransferase 1 (DGAT1)

Linked pathways
Glycolysis via Dihydroxyacetone phosphate

References
PMID 18238778, PMID 21873652, PMID 16214399, PMID 8944226, PMID 24549054, PMID 7772607, PMID 14702039, PMID 17974005